One subsystem of AGORA2 Pseudomonas aeruginosa 19BR, a genome-scale metabolic model of Pseudomonas aeruginosa 19BR, version 2.01: 11 reactions and 40 genes.
Reactions are grouped by the subsystem they have in other AGORA2 strains.

- Alanopine + H2O + NAD+ <=> L-alanine + H+ + NADH + Pyruvate in the cytoplasm. 2,2-iminodipropanoate:NAD+ oxidoreductase (L-alanine-forming), encoded by WP_003084639.1.
- beta-alanine + Pyruvate <=> L-alanine + 3-oxopropanoate in the cytoplasm. B-alanine-pyruvate aminotransferase (EC 2.6.1.18), encoded by IAI_RS0130345 or IAI_RS0127685 or IAI_RS0100705 or IAI_RS0101530 or IAI_RS0101125.
- beta-Alanopine + H2O + NAD+ <=> beta-alanine + H+ + NADH + Pyruvate in the cytoplasm. N-(D-1-carboxyethyl)-beta-alanine:NAD+ oxidoreductase(beta-alanine-forming), encoded by IAI_RS0101800 or WP_003084430.1.
- H2O + N-Acetyl-beta-alanine <=> Acetate + beta-alanine in the cytoplasm. N-Acetyl-beta-alanine amidohydrolase, encoded by WP_003113826.1 or IAI_RS0121385.
- 3-hydroxypropanoyl-CoA(4-) + H2O => 3-hydroxypropionate + CoA + H+ in the cytoplasm. 3-Hydroxyisobutyryl-Coenzyme A Hydrolase (EC 3.1.2.4), encoded by IAI_RS0103885.
- L-aspartate + H+ => beta-alanine + CO2 in the cytoplasm. Aspartate 1-Decarboxylase (EC 4.1.1.11, 4.1.1.15), encoded by 1051003.3.5426.peg.
- beta-Alanyl-CoA <=> H+ + Ammonium + acryloyl-CoA(4-) in the cytoplasm. beta-Alanyl-CoA cmmonia-lyase, encoded by IAI_RS0130095 or WP_019727035.1.
- beta-Aminopropion aldehyde + H2O + NAD+ => beta-alanine + 2 H+ + NADH in the cytoplasm. Beta-Aminopropion Aldehyde:NAD+ Oxidoreductase, encoded by WP_003160203.1 or WP_003118247.1 or WP_003112672.1 or IAI_RS0101115 or IAI_RS0107440 or WP_003086325.1 or IAI_RS0130340 or WP_003098285.1 or WP_003101377.1 or WP_003117412.1 or WP_019726221.1 or WP_003123478.1 or WP_019726029.1 or WP_003113043.1 or IAI_RS0110390 or WP_003107137.1 or IAI_RS0123830 or IAI_RS0101880 or IAI_RS0122985 or WP_003083788.1 or WP_003120440.1.
- H2O + O2 + Spermidine => trimethylenediaminium + 4-Aminobutanal + Hydrogen peroxide in the cytoplasm. Spermidine: (Acceptor) Oxidoreductase, encoded by WP_019726599.1.
- 4-Aminobutanal + H2O + NAD+ => 4-Aminobutanoate + 2 H+ + NADH in the cytoplasm. Aminobutyraldehyde Dehydrogenase (EC 1.2.1.-, 1.2.1.19, 1.2.1.3), encoded by WP_003107137.1 or IAI_RS0122985 or IAI_RS0123830 or IAI_RS0101880 or WP_003120440.1 or WP_003083788.1 or WP_003117412.1 or IAI_RS0110390 or WP_003113043.1 or WP_019726029.1 or WP_019726221.1 or WP_003123478.1 or WP_003086325.1 or WP_003098285.1 or IAI_RS0130340 or WP_003101377.1 or WP_003160203.1 or WP_003112672.1 or WP_003118247.1 or IAI_RS0107440 or IAI_RS0101115 or IAI_RS0111645 or IAI_RS0118140 or IAI_RS0119170 or WP_003111187.1.
- 4-Aminobutanal + H2O + NADP+ <=> 4-Aminobutanoate + 2 H+ + NADPH in the cytoplasm. 4-Aminobutyraldehyde:nad[c]+ oxidoreductase (EC 1.2.1.3), encoded by WP_003117412.1 or WP_019726029.1 or WP_003113043.1 or IAI_RS0110390 or WP_019726221.1 or WP_003123478.1 or IAI_RS0123830 or WP_003107137.1 or IAI_RS0122985 or IAI_RS0101880 or WP_003120440.1 or WP_003083788.1 or WP_003160203.1 or WP_003112672.1 or WP_003118247.1 or IAI_RS0107440 or IAI_RS0101115 or WP_003086325.1 or WP_003098285.1 or IAI_RS0130340 or WP_003101377.1.

Subsystem: Beta-alanine metabolism